Cardiolipin Biosynthesis CL(i-14:0/i-13:0/i-16:0/a-17:0) (SMP0062152, PW063104)

Organism: Homo sapiens
Category: Disease

Steps
1. NADH + Dihydroxyacetone phosphate + Hydrogen Ion => NAD + Glycerol 3-phosphate; catalyst: Glycerol-3-phosphate dehydrogenase [NAD(+)], cytoplasmic (GPD1)
2. Isotetradecanoyl-CoA + Glycerol 3-phosphate => Coenzyme A + LPA(i-14:0/0:0); catalyst: Glycerol-3-phosphate acyltransferase 1, mitochondrial (GPAM)
3. LPA(i-14:0/0:0) + Isotridecanoyl-CoA => PA(i-14:0/i-13:0) + Coenzyme A; catalyst: 1-acyl-sn-glycerol-3-phosphate acyltransferase epsilon (AGPAT5)
4. PA(i-14:0/i-13:0) + Cytidine triphosphate => CDP-DG(i-14:0/i-13:0) + Pyrophosphate; catalyst: Phosphatidate cytidylyltransferase 2 (CDS2); EC 2.7.7.41
5. CDP-DG(i-14:0/i-13:0) + Glycerol 3-phosphate => Cytidine monophosphate + PGP(i-14:0/i-13:0); catalyst: CDP-diacylglycerol--glycerol-3-phosphate 3-phosphatidyltransferase, mitochondrial (PGS1); EC 2.7.8.5
6. Water + PGP(i-14:0/i-13:0) => PG(i-14:0/i-13:0) + Phosphate; catalyst: Phosphatidylglycerophosphatase and protein-tyrosine phosphatase 1 (PTPMT1)
7. PG(i-14:0/i-13:0) + CDP-DG(i-16:0/a-17:0) => Cytidine monophosphate + CL(i-14:0/i-13:0/i-16:0/a-17:0); catalyst: Cardiolipin synthase (CRLS1)

Linked pathways
Glycolysis via Dihydroxyacetone phosphate

Proteins
Phosphatidate cytidylyltransferase 2 (CDS2, O95674); Cardiolipin synthase (CRLS1, Q9UJA2); CDP-diacylglycerol--glycerol-3-phosphate 3-phosphatidyltransferase, mitochondrial (PGS1, Q32NB8); Glycerol-3-phosphate acyltransferase 1, mitochondrial (GPAM, Q9HCL2); Glycerol-3-phosphate dehydrogenase [NAD(+)], cytoplasmic (GPD1, P21695); Phosphatidylglycerophosphatase and protein-tyrosine phosphatase 1 (PTPMT1, Q8WUK0); 1-acyl-sn-glycerol-3-phosphate acyltransferase epsilon (AGPAT5, Q9NUQ2)

Metabolites
CDP-DG(i-14:0/i-13:0); CDP-DG(i-16:0/a-17:0); CL(i-14:0/i-13:0/i-16:0/a-17:0); Coenzyme A; Cytidine monophosphate; Cytidine triphosphate; Dihydroxyacetone phosphate; Glycerol 3-phosphate; Hydrogen Ion; Isotetradecanoyl-CoA; Isotridecanoyl-CoA; LPA(i-14:0/0:0); NAD; NADH; PA(i-14:0/i-13:0); PG(i-14:0/i-13:0); PGP(i-14:0/i-13:0); Phosphate; Pyrophosphate; Water

Summary
Cardiolipin (CL) is an important component of the inner mitochondrial membrane where it constitutes about 20% of the total lipid composition. It is essential for the optimal function of numerous enzymes that are involved in mitochondrial energy metabolism. (Wikipedia) Cardiolipin biosynthesis occurs mainly in the mitochondria, but there also exists an alternative synthesis route for CDP-diacylglycerol that takes place in the endoplasmic reticulum. This second route may supplement this pathway. All membrane-localized enzymes are coloured dark green in the image. First, dihydroxyacetone phosphate (or glycerone phosphate) from glycolysis is used by the cytosolic enzyme glycerol-3-phosphate dehydrogenase [NAD(+)] to synthesize sn-glycerol 3-phosphate. Second, the mitochondrial outer membrane enzyme glycerol-3-phosphate acyltransferase esterifies an acyl-group to the sn-1 position of sn-glycerol 3-phosphate to form 1-acyl-sn-glycerol 3-phosphate (lysophosphatidic acid or LPA). Third, the enzyme 1-acyl-sn-glycerol-3-phosphate acyltransferase converts LPA into phosphatidic acid (PA or 1,2-diacyl-sn-glycerol 3-phosphate) by esterifying an acyl-group to the sn-2 position of the glycerol backbone. PA is then transferred to the inner mitochondrial membrane to continue cardiolipin synthesis. Fourth, magnesium-dependent phosphatidate cytidylyltransferase catalyzes the conversion of PA into CDP-diacylglycerol. Fifth, CDP-diacylglycerol--glycerol-3-phosphate 3-phosphatidyltransferase synthesizes phosphatidylglycerophosphate (PGP). Sixth, phosphatidylglycerophosphatase and protein-tyrosine phosphatase dephosphorylates PGP to form phosphatidylglycerol (PG). Last, cardiolipin synthase catalyzes the synthesis of cardiolipin by transferring a phosphatidyl group from a second CDP-diacylglycerol to PG. It requires a divalent metal cation cofactor. Newly synthesized cardiolipins undergo remodeling, a process carried out by the enzyme tafazzin. A mutated tafazzin gene disrupts this post-synthetic remodeling and causes Barth syndrome (BTHS), an X-linked human disease (PMID: 16973164). BTHS patients seem to lack acyl specificity and consequently, many potential cardiolipin species can exist (PMID: 16226238).

References
PMID 16678169, PMID 21173190, PMID 22409430, PMID 18238778, PMID 16460752, PMID 24549054, PMID 7772607, PMID 14702039, PMID 17974005